One subsystem of BOM_ss5_draft (dr-richard-barker/Myco_tissue_RNAseq), a genome-scale metabolic model of an organism or community that the file does not name: 3 reactions and 1 gene.
The model file names no subsystems; reactions are grouped by the subsystem or pathway that their identifiers have in BiGG, VMH, KEGG or MetaCyc, so a group may be only a fragment of its pathway.

- CPD0-2352 → CPD0-2353 + a single-stranded RNA in the cytosol. ribonuclease P (EC 3.1.26.5), encoded by KAN1681241.1.
- CPD0-2354 → a single-stranded RNA + an uncharged tRNA in the cytosol. RXN0-6480 (EC 3.1.26.5), encoded by KAN1681241.1.
- H2O + CPD0-2354 → a tRNA fragment + an uncharged tRNA in the cytosol. rxn46933 (EC 3.1.26.5), encoded by KAN1681241.1.

Subsystem: tRNA processing